One subsystem of SRR9222463.asm1 (Gibbons-Lab/2021_microbiome_course_data), a genome-scale metabolic model of an organism or community that the file does not name: 29 reactions and 28 genes.
The model file names no subsystems; reactions are grouped by the subsystem or pathway that their identifiers have in BiGG, VMH, KEGG or MetaCyc, so a group may be only a fragment of its pathway.

1. Adenylosuccinate synthase, EC 6.3.4.4
   L-Aspartate + GTP + IMP -> N6-(1,2-Dicarboxyethyl)-AMP + GDP + 2 H+ + Phosphate  (cytosol)
   Genes: k79_185_5

2. Adenylsuccinate lyase, EC 4.3.2.2
   N6-(1,2-Dicarboxyethyl)-AMP <-> AMP + Fumarate  (cytosol)
   Genes: k79_185_10

3. Adenylosuccinate lyase, EC 4.3.2.2
   (S)-2-[5-Amino-1-(5-phospho-D-ribosyl)imidazole-4-carboxamido]succinate <-> 5-Amino-1-(5-Phospho-D-ribosyl)imidazole-4-carboxamide + Fumarate  (cytosol)
   Genes: k79_185_10

4. Phosphoribosylaminoimidazolecarboxamide formyltransferase, EC 2.1.2.3
   10-Formyltetrahydrofolate + 5-Amino-1-(5-Phospho-D-ribosyl)imidazole-4-carboxamide <-> 5-Formamido-1-(5-phospho-D-ribosyl)imidazole-4-carboxamide + 5,6,7,8-Tetrahydrofolate  (cytosol)
   Genes: k79_50_83

5. IMP cyclohydrolase, EC 2.1.2.3, 3.5.4.10
   H2O + IMP <-> 5-Formamido-1-(5-phospho-D-ribosyl)imidazole-4-carboxamide  (cytosol)
   Genes: k79_50_83

6. Phosphoribosylglycinamide formyltransferase, EC 2.1.2.2
   10-Formyltetrahydrofolate + N1-(5-Phospho-D-ribosyl)glycinamide <-> N2-Formyl-N1-(5-phospho-D-ribosyl)glycinamide + H+ + 5,6,7,8-Tetrahydrofolate  (cytosol)
   Genes: k79_50_81 or k79_50_82 or k79_50_84

7. Phosphoribosylformylglycinamidine synthase, EC 6.3.5.3
   ATP + N2-Formyl-N1-(5-phospho-D-ribosyl)glycinamide + L-Glutamine + H2O -> ADP + 2-(Formamido)-N1-(5-phospho-D-ribosyl)acetamidine + L-Glutamate + 2 H+ + Phosphate  (cytosol)
   Genes: k79_50_78

8. Phosphoribosylaminoimidazole synthase, EC 6.3.3.1
   ATP + 2-(Formamido)-N1-(5-phospho-D-ribosyl)acetamidine -> ADP + 5-amino-1-(5-phospho-D-ribosyl)imidazole + H+ + Phosphate  (cytosol)
   Genes: k79_50_81 or k79_50_84

9. Phosphoribosylaminoimidazole carboxylase, EC 6.3.4.18
   5-amino-1-(5-phospho-D-ribosyl)imidazole + ATP + Bicarbonate -> 5-phosphoribosyl-5-carboxyaminoimidazole + ADP + H+ + Phosphate  (cytosol)
   Genes: k79_50_76 or k79_50_77

10. Phosphoribosylaminoimidazole carboxylase (mutase rxn), EC 5.4.99.18
   5-amino-1-(5-phospho-D-ribosyl)imidazole-4-carboxylate <-> 5-phosphoribosyl-5-carboxyaminoimidazole  (cytosol)
   Genes: k79_50_76

11. Fumarate dependent DHORD, EC 1.3.98.1
   (S)-Dihydroorotate + Fumarate -> Orotate + Succinate  (cytosol)
   Genes: k79_37_1

12. Orotate phosphoribosyltransferase, EC 2.4.2.10
   Orotidine 5'-phosphate + Diphosphate <-> Orotate + 5-Phospho-alpha-D-ribose 1-diphosphate  (cytosol)
   Genes: k79_55_7

13. Glutamine phosphoribosyldiphosphate amidotransferase, EC 2.4.2.14
   L-Glutamine + H2O + 5-Phospho-alpha-D-ribose 1-diphosphate -> L-Glutamate + Diphosphate + 5-Phospho-beta-D-ribosylamine  (cytosol)
   Genes: k79_50_80

14. Phosphoribosylglycinamide synthase, EC 6.3.4.13
   ATP + Glycine + 5-Phospho-beta-D-ribosylamine <-> ADP + N1-(5-Phospho-D-ribosyl)glycinamide + H+ + Phosphate  (cytosol)
   Genes: k79_50_81 or k79_50_84

15. GAR transformylase-T, EC 2.1.2.-
   ATP + Formate + N1-(5-Phospho-D-ribosyl)glycinamide -> ADP + N2-Formyl-N1-(5-phospho-D-ribosyl)glycinamide + H+ + Phosphate  (cytosol)
   Genes: k79_50_77 or k79_50_82

16. Aspartate carbamoyltransferase, EC 2.1.3.2
   L-Aspartate + Carbamoyl phosphate -> N-Carbamoyl-L-aspartate + H+ + Phosphate  (cytosol)
   Genes: k79_37_3 or k79_37_6 or (k79_37_5 and k79_37_6)

17. Dihydroorotase, EC 3.5.2.3
   (S)-Dihydroorotate + H2O <-> N-Carbamoyl-L-aspartate + H+  (cytosol)
   Genes: k79_37_5 or k79_37_6

18. CTP synthase (glutamine), EC 6.3.4.2
   ATP + L-Glutamine + H2O + UTP -> ADP + CTP + L-Glutamate + 2 H+ + Phosphate  (cytosol)
   Genes: k79_185_1

19. Dihydoorotic acid dehydrogenase (quinone8)
   (S)-Dihydroorotate + Ubiquinone-8 -> Orotate + Ubiquinol-8  (cytosol)
   Genes: k79_37_1 or k79_37_2 or (k79_37_1 and k79_37_2)

20. Dihydroorotic acid (menaquinone-8)
   (S)-Dihydroorotate + Menaquinone 8 -> Menaquinol 8 + Orotate  (cytosol)
   Genes: k79_37_1 or (k79_37_1 and k79_37_2)

21. Dihydoorotic acid dehydrogenase  irreversible, EC 1.3.99.11
   (S)-Dihydroorotate + O2 -> Hydrogen peroxide + Orotate  (cytosol)
   Genes: k79_37_1 and k79_37_2

22. IMP dehydrogenase, EC 1.1.1.205
   H2O + IMP + NAD+ -> H+ + NADH + Xanthosine 5'-phosphate  (cytosol)
   Genes: k79_50_74

23. GMP synthase, EC 6.3.5.2
   ATP + Ammonium + Xanthosine 5'-phosphate -> AMP + GMP + 2 H+ + Diphosphate  (cytosol)
   Genes: k79_92_33

24. Guanylate kinase  GMPdATP, EC 2.7.4.8
   DATP + GMP <-> DADP + GDP  (cytosol)
   Genes: k79_96_11

25. GMP synthase, EC 6.3.5.2
   ATP + L-Glutamine + H2O + Xanthosine 5'-phosphate -> AMP + L-Glutamate + GMP + 2 H+ + Diphosphate  (cytosol)
   Genes: k79_92_33

26. Orotidine-5'-phosphate decarboxylase, EC 4.1.1.23
   H+ + Orotidine 5'-phosphate -> CO2 + UMP  (cytosol)
   Genes: k79_55_6 or k79_55_7

27. Phosphoribosylaminoimidazolesuccinocarboxamide synthase, EC 6.3.2.6
   5-amino-1-(5-phospho-D-ribosyl)imidazole-4-carboxylate + L-Aspartate + ATP -> (S)-2-[5-Amino-1-(5-phospho-D-ribosyl)imidazole-4-carboxamido]succinate + ADP + H+ + Phosphate  (cytosol)
   Genes: k79_50_79

28. Pseudouridine kinase
   ATP + Pseudouridine -> ADP + H+ + Pseudouridine 5 phosphate  (cytosol)
   Genes: k79_94_63

29. YUMP synthetase
   Alpha-D-Ribose 5-phosphate + Uracil <-> H2O + Pseudouridine 5 phosphate  (cytosol)
   Genes: k79_127_45 or (k79_127_45 and k79_77_57) or (k79_142_13 and k79_161_16 and k79_177_83)

Genes: k79_185_10, k79_185_5, k79_50_83, k79_50_76, k79_50_77, k79_37_3, k79_37_6, k79_37_5, k79_185_1, k79_37_1, k79_37_2, k79_50_81, k79_50_82, k79_50_84, k79_96_11, k79_50_80, k79_92_33, k79_50_74, k79_55_6, k79_55_7, k79_50_79, k79_50_78, k79_94_63, k79_127_45, k79_77_57, k79_142_13, k79_161_16, k79_177_83

Subsystem: Purine and Pyrimidine Biosynthesis